Riboflavin metabolism in an organism or community that the file does not name
Subsystem of Model Exported from COBRA Toolbox (emilpaulitz/PCM), a genome-scale metabolic model of an organism or community that the file does not name. It holds 16 reactions and 5 genes.

- Nicotinamide adenine dinucleotide phosphate + FADH2 + 0.448643 prot_standard → Nicotinamide adenine dinucleotide phosphate - reduced + FAD; Flavin adenine dinucleotide + H+, proton in the chloroplast. FADH2:NADP+ oxidoreductase (reversible) (EC 1.5.1.30, 1.5.1.45), no gene assigned. Added for modeling purpose. Some way of activating FAD must be present
- H2O, water + FAD; Flavin adenine dinucleotide + 3.06298e-06 prot_G00594 → Adenosine 5-monophosphate + FMN; Riboflavin-5-phosphate + 2 H+, proton in the chloroplast. FAD nucleotidohydrolase; 3.6.1.18, encoded by ATCol_0_2G46420.
- Adenosine 5-triphosphate + FMN; Riboflavin-5-phosphate + H+, proton + 0.448643 prot_standard → Diphosphate, Pyrophosphate + FAD; Flavin adenine dinucleotide in the chloroplast. FAD synthase; 2.7.7.2, no gene assigned.
- Nicotinamide adenine dinucleotide phosphate - reduced + FAD; Flavin adenine dinucleotide + H+, proton + 0.448643 prot_standard → Nicotinamide adenine dinucleotide phosphate + FADH2 in the chloroplast. FADH2:NADP+ oxidoreductase (EC 1.5.1.30, 1.5.1.45), no gene assigned. Added for modeling purpose. Some way of activating FAD must be present
- 2 Orthophosphate + Formate + H+, proton + 2,5-Diamino-6-(5-phospho-D-ribosylamino)pyrimidin-4(3H)-one + 0.0316596 prot_G01189 → 4 H2O, water + Guanosine triphosphate in the chloroplast. GTP 7,8-8,9-dihydrolase (diphosphate-forming) (reversible) (EC 3.5.4.25), encoded by ATCol_0_5G61230.
- 4 H2O, water + Guanosine triphosphate + 0.0316596 prot_G01189 → 2 Orthophosphate + Formate + H+, proton + 2,5-Diamino-6-(5-phospho-D-ribosylamino)pyrimidin-4(3H)-one in the chloroplast. GTP 7,8-8,9-dihydrolase (diphosphate-forming) (EC 3.5.4.25), encoded by ATCol_0_5G61230.
- Adenosine 5-triphosphate + H+, proton + Riboflavin + 0.448643 prot_standard → Adenosine 5-diphosphate + FMN; Riboflavin-5-phosphate in the chloroplast. riboflavin kinase; 2.7.1.26, no gene assigned.
- Nicotinamide adenine dinucleotide phosphate - reduced + H+, proton + 5-Amino-6-(5'-phosphoribosylamino)uracil + 1.67493 prot_G01076 → Nicotinamide adenine dinucleotide phosphate + 5-Amino-6-(5'-phospho-D-ribitylamino)uracil in the chloroplast. aminodioxyphosphoribosylaminopyrimidine reductase; 1.1.1.193, encoded by ATCol_0_4G32380.
- H2O, water + 5-Amino-6-(5'-phospho-D-ribitylamino)uracil + 3.51756 prot_G00954 → Orthophosphate + 2 H+, proton + 5-Amino-6-(1-D-ribitylamino)uracil in the chloroplast. 5-amino-6-(5-phospho-D-ribitylamino)uracil phosphohydrolase (EC 3.1.3.104), encoded by ATCol_0_4G23130.
- H2O, water + H+, proton + 2,5-Diamino-6-(5-phospho-D-ribosylamino)pyrimidin-4(3H)-one + 2.45614 prot_G01076 → 5-Amino-6-(5'-phosphoribosylamino)uracil + Ammonia in the chloroplast. diaminohydroxyphosphoribosylaminopyrimidine deaminase; 3.5.4.26, encoded by ATCol_0_4G32380.
- 2 H2O, water + Orthophosphate + 2 H+, proton + 6,7-Dimethyl-8-(D-ribityl)lumazine + 0.448643 prot_standard → 5-Amino-6-(1-D-ribitylamino)uracil + L-3,4-Dihydroxybutan-2-one 4-phosphate in the chloroplast. lumazine synthase; 2.5.1.78 (reversible), no gene assigned.
- 5-Amino-6-(1-D-ribitylamino)uracil + L-3,4-Dihydroxybutan-2-one 4-phosphate + 0.448643 prot_standard → 2 H2O, water + Orthophosphate + 2 H+, proton + 6,7-Dimethyl-8-(D-ribityl)lumazine in the chloroplast. lumazine synthase; 2.5.1.78, no gene assigned.
- Orthophosphate + 2 H+, proton + 5-Amino-6-(1-D-ribitylamino)uracil + 3.51756 prot_G00954 → H2O, water + 5-Amino-6-(5'-phospho-D-ribitylamino)uracil in the chloroplast. 5-amino-6-(5-phospho-D-ribitylamino)uracil phosphohydrolase (reversible) (EC 3.1.3.104), encoded by ATCol_0_4G23130.
- H+, proton + Ribulose 5-phosphate + 1.95385 prot_G01189 → Formate + L-3,4-Dihydroxybutan-2-one 4-phosphate in the chloroplast. D-ribulose 5-phosphate formate-lyase (L-3,4-dihydroxybutan-2-one 4-phosphate-forming) (EC 4.1.99.12), encoded by ATCol_0_5G61230.
- 2 6,7-Dimethyl-8-(D-ribityl)lumazine + 250.093 prot_G00463 → Riboflavin + 5-Amino-6-(1-D-ribitylamino)uracil in the chloroplast. riboflavin synthase; 2.5.1.9, encoded by ATCol_0_2G26510.
- Riboflavin [chloroplast] → Riboflavin [cytosol]. riboflavin transporter, no gene assigned. Riboflavin produced in chloroplasts and metabolized in plastid, cytosol, mitochondrion according to Sandoval et al 2008 ( 10.1074/jbc.M803416200 )

Genes: ATCol_0_2G26510, ATCol_0_2G46420, ATCol_0_5G61230, ATCol_0_4G32380, ATCol_0_4G23130